Fatty Acid Degradation in an organism or community that the file does not name
Subsystem of NP_bin_15_pep (JianfengLiu1/Biohydrogen_GEMs_iMeta), a genome-scale metabolic model of an organism or community that the file does not name. It holds 3 reactions and 1 gene.
The model file names no subsystems; reactions are grouped by the subsystem or pathway that their identifiers have in BiGG, VMH, KEGG or MetaCyc, so a group may be only a fragment of its pathway.

- H+ + Trans-Hex-2-enoyl-CoA + Nicotinamide adenine dinucleotide - reduced <=> Hexanoyl-CoA (n-C6:0CoA) + Nicotinamide adenine dinucleotide in the cytosol. Acyl-CoA dehydrogenase (hexanoyl-CoA) (EC 1.3.1.44), no gene assigned.
- Nicotinamide adenine dinucleotide + Octanoyl-CoA (n-C8:0CoA) <=> H+ + Nicotinamide adenine dinucleotide - reduced + Trans-Oct-2-enoyl-CoA in the cytosol. Acyl-CoA dehydrogenase (octanoyl-CoA) (EC 1.3.99.3), no gene assigned.
- ATP + Coenzyme A + Tetradecanoate (n-C14:0) => AMP + Diphosphate + Tetradecanoyl-CoA (n-C14:0CoA) in the cytosol. Fatty acid  CoA ligase  tetradecanoate, encoded by NP_bin_15_GM000713.